Path2Models BMID000000141940: Glycine, serine and threonine metabolism
Organism: Clostridium botulinum A str. ATCC 3502
26 reactions and 43 genes.
The model assigns no subsystems; reactions are grouped by the KEGG pathway of their KEGG reaction, so a group may be only a fragment of its pathway. Arrows are two-way because the pipeline did not curate directions.

reaction | equation | compartment | EC | gene rule | PMID
ATP:L-aspartate 4-phosphotransferase | ATP + L-aspartate(1-) <-> 4-phosphonato-L-aspartic acid(2-) + ADP | intracellular | 2.7.2.4 | CBO_RS08100 or dapG or CBO_RS16505 or MetaCyc_GJ72_1695_MONOMER or MetaCyc_GJ72_2479_MONOMER or MetaCyc_GJ72_3462_MONOMER | -
L-Aspartate-4-semialdehyde:NADP+ oxidoreductase (phosphorylating) | H(+) + 4-phosphonato-L-aspartic acid(2-) + NADPH <-> L-aspartate 4-semialdehyde + NADP(+) + phosphate | intracellular | 1.2.1.11 | CBO_RS15485 or MetaCyc_GJ72_3256_MONOMER | -
L-Homoserine:NAD+ oxidoreductase | H(+) + NADH(2-) + L-aspartate 4-semialdehyde <-> L-homoserine zwitterion + NAD(+) | intracellular | 1.1.1.3 | CBO_RS08105 or CBO_RS09200 | -
ATP:L-homoserine O-phosphotransferase | H(+) + O-phosphonato-L-homoserine(2-) + ADP <-> ATP + L-homoserine zwitterion | intracellular | 2.7.1.39 | thrB or MetaCyc_GJ72_1694_MONOMER | -
L-homoserine:NADP+ oxidoreductase | H(+) + L-aspartate 4-semialdehyde + NADPH <-> L-homoserine zwitterion + NADP(+) | intracellular | 1.1.1.3 | CBO_RS08105 or CBO_RS09200 or MetaCyc_GJ72_1696_MONOMER or MetaCyc_GJ72_1937_MONOMER | -
D-Glycerate:NADP+ 2-oxidoreductase | H(+) + 3-hydroxypyruvate + NADPH <-> D-glycerate + NADP(+) | intracellular | 1.1.1.79, 1.1.1.81, 1.1.1.92 | - | -
ATP:(R)-glycerate 3-phosphotransferase | H(+) + 3-phospho-D-glycerate + ADP <-> D-glycerate + ATP | intracellular | 2.7.1.31 | CBO_RS10930 or MetaCyc_GJ72_2299_MONOMER | -
ATP:(R)-glycerate 2-phosphotransferase | H(+) + 2-phospho-D-glycerate + ADP <-> D-glycerate + ATP | intracellular | 2.7.1.165, 2.7.1.31 | MetaCyc_GJ72_2299_MONOMER | -
3-Phospho-D-glycerate:NAD+ 2-oxidoreductase | H(+) + NADH(2-) + 3-phospho-hydroxypyruvate <-> 3-phospho-D-glycerate + NAD(+) | intracellular | 1.1.1.95 | CBO_RS05715 or MetaCyc_GJ72_1195_MONOMER | -
2-Phospho-D-glycerate 2,3-phosphomutase | 3-phospho-D-glycerate <-> 2-phospho-D-glycerate | intracellular | 5.4.2.1, 5.4.2.4 | gpmI or MetaCyc_GJ72_824_MONOMER or MetaCyc_GJ72_278_MONOMER | -
dihydrolipoylprotein:NAD+ oxidoreductase | H(+) + NADH(2-) + lipoylprotein <-> dihydrolipoylprotein + NAD(+) | intracellular | 1.8.1.4 | lpdA or lpdA | -
S-aminomethyldihydrolipoylprotein:(6S)-tetrahydrofolate aminomethyltransferase (ammonia-forming) | NH4(+) + dihydrolipoylprotein + (6R)-5,10-methylenetetrahydrofolate <-> (6S)-5,6,7,8-tetrahydrofolate + S(8)-aminomethyldihydrolipoylprotein | intracellular | 2.1.2.10 | gcvT or glyA | -
glycine:lipoylprotein oxidoreductase (decarboxylating and acceptor-aminomethylating) | CO(2) + S(8)-aminomethyldihydrolipoylprotein <-> glycine + lipoylprotein | intracellular | 1.4.4.2 | gcvPA or gcvPB | -
L-Allothreonine acetaldehyde-lyase | glycine + acetaldehyde <-> L-allothreonine zwitterion | intracellular | 4.1.2.48, 4.1.2.49, 4.1.2.5 | CBO_RS10925 or MetaCyc_GJ72_2298_MONOMER | -
5,10-Methylenetetrahydrofolate:glycine hydroxymethyltransferase | (6R)-5,10-methylenetetrahydrofolate + H2O + glycine <-> L-serine + (6S)-5,6,7,8-tetrahydrofolate | intracellular | 2.1.2.1 | glyA or gcvT or MetaCyc_GJ72_2677_MONOMER | -
L-serine ammonia-lyase | NH4(+) + pyruvate <-> L-serine | intracellular | 4.2.1.13, 4.3.1.15, 4.3.1.17, 4.3.1.19 | sdaAB or sdaAA or ilvA or MetaCyc_GJ72_1279_MONOMER or MetaCyc_GJ72_1280_MONOMER | -
CDP-diacylglycerol:L-serine 3-phosphatidyltransferase | H(+) + CMP + 3-sn-phosphatidyl-L-serine <-> a CDP-diacylglycerol + L-serine | intracellular | 2.7.8.8 | pssA or MetaCyc_GJ72_245_MONOMER | -
L-Serine:glyoxylate aminotransferase | L-serine + glyoxylate <-> glycine + 3-hydroxypyruvate | intracellular | 2.6.1.45 | glyA or MetaCyc_GJ72_2085_MONOMER | -
L-threonine acetaldehyde-lyase (glycine-forming) | glycine + acetaldehyde <-> L-threonine zwitterion | intracellular | 4.1.2.48, 4.1.2.5 | CBO_RS10925 or MetaCyc_GJ72_2298_MONOMER | -
L-threonine ammonia-lyase (2-oxobutanoate-forming) | NH4(+) + 2-oxobutanoate <-> L-threonine zwitterion | intracellular | 4.3.1.19 | ilvA or MetaCyc_GJ72_3639_MONOMER | -
O-phospho-L-homoserine phosphate-lyase (adding water;L-threonine-forming) | O-phosphonato-L-homoserine(2-) + H2O <-> L-threonine zwitterion + phosphate | intracellular | 4.2.3.1, 4.2.99.2 | thrC or MetaCyc_GJ72_1693_MONOMER | -
L-threonine:NAD+ oxidoreductase | 2 H(+) + NADH(2-) + L-2-amino-3-oxobutanoate <-> L-threonine zwitterion + NAD(+) | intracellular | 1.1.1.103 | MetaCyc_GJ72_2282_MONOMER | -
O-phospho-L-serine phosphohydrolase | H2O + O-phospho-L-serine <-> L-serine + phosphate | intracellular | 3.1.3.2, 3.1.3.26, 3.1.3.3, 3.1.3.8 | - | -
aminoacetone:oxygen oxidoreductase(deaminating) | NH4(+) + hydrogen peroxide + methylglyoxal <-> ammonioacetone + H2O + dioxygen | intracellular | 1.4.3.21, 1.4.3.4 | CBO_RS06035 | -
Trimethylaminoacetate:L-homosysteine S-methyltransferase | homocysteine zwitterion + betaine <-> N,N-dimethylglycine zwitterion + L-methionine zwitterion | intracellular | 2.1.1.5 | CBO_RS08020 | -
3-Phosphoserine:2-oxoglutarate aminotransferase | 2-oxoglutarate + O-phospho-L-serine <-> 3-phospho-hydroxypyruvate + L-glutamate | intracellular | 2.6.1.52 | - | -

Genes: gpmI, MetaCyc_GJ72_824_MONOMER, MetaCyc_GJ72_278_MONOMER, CBO_RS10930, MetaCyc_GJ72_2299_MONOMER, CBO_RS05715, MetaCyc_GJ72_1195_MONOMER, CBO_RS10925, MetaCyc_GJ72_2298_MONOMER, CBO_RS08100, dapG, CBO_RS16505, MetaCyc_GJ72_1695_MONOMER, MetaCyc_GJ72_2479_MONOMER, MetaCyc_GJ72_3462_MONOMER, glyA, gcvT, MetaCyc_GJ72_2677_MONOMER, ilvA, MetaCyc_GJ72_3639_MONOMER, thrC, MetaCyc_GJ72_1693_MONOMER, CBO_RS15485, MetaCyc_GJ72_3256_MONOMER, sdaAB, sdaAA, MetaCyc_GJ72_1279_MONOMER, MetaCyc_GJ72_1280_MONOMER, thrB, MetaCyc_GJ72_1694_MONOMER, gcvPA, gcvPB, CBO_RS08105, CBO_RS09200, MetaCyc_GJ72_1696_MONOMER, MetaCyc_GJ72_1937_MONOMER, CBO_RS06035, lpdA, pssA, MetaCyc_GJ72_245_MONOMER, CBO_RS08020, MetaCyc_GJ72_2085_MONOMER, MetaCyc_GJ72_2282_MONOMER